Porphyrin and chlorophyll metabolism in Actinobacillus pleuropneumoniae serotype 7 (strain AP76)
Subsystem of Path2Models BMID000000140606, a genome-scale metabolic model of Actinobacillus pleuropneumoniae serotype 7 (strain AP76). It holds 17 reactions and 27 genes.
The model assigns no subsystems; reactions are grouped by the KEGG pathway of their KEGG reaction, so a group may be only a fragment of its pathway. Arrows are two-way because the pipeline did not curate directions.

- 2 H(+) + heme b <=> Fe(2+) + Protoporphyrin in the intracellular. protoheme ferro-lyase (protoporphyrin-forming) (EC 4.99.1.1), encoded by APP7_2025 or MetaCyc_GJI0_2101_MONOMER. KEGG R00310.
- 4 H(+) + 4 Fe(2+) + dioxygen <=> 4 Fe(3+) + 2 H2O in the intracellular. Fe(II):oxygen oxidoreductase (EC 1.16.3.1), encoded by APP7_1127 or APP7_1128. KEGG R00078.
- H(+) + 2 H(+) + siroheme <=> Fe(2+) + sirohydrochlorin in the intracellular. S-Adenosyl-L-methionine:uroporphyrin-III C-methyltransferase (EC 4.99.1.4), encoded by APP7_1934 or MetaCyc_GJI0_2010_MONOMER. KEGG R02864.
- H(+) + NADH(2-) + sirohydrochlorin <=> NAD(+) + dihydrosirohydrochlorin in the intracellular. S-Adenosyl-L-methionine:uroporphyrin-III C-methyltransferase (EC 1.3.1.76, 2.1.1.107), encoded by APP7_1934. KEGG R03947.
- H(+) + 2 S-adenosyl-L-homocysteine + dihydrosirohydrochlorin <=> 2 S-adenosyl-L-methionine + uroporphyrinogen III(8-) in the intracellular. S-adenosyl-L-methionine:uroporphyrin-III C-methyltransferase (EC 2.1.1.107), encoded by APP7_1065 or APP7_1934. KEGG R03194.
- 2 CO(2) + 2 5'-deoxyadenosine + protoporphyrinogen(2-) + 2 L-methionine zwitterion <=> 2 S-adenosyl-L-methionine + coproporphyrinogen III(4-) in the intracellular. coproporphyrinogen-III:S-adenosyl-L-methionine oxidoreductase(decarboxylating) (EC 1.3.99.22), encoded by APP7_0904 or APP7_1018 or APP7_1583 or MetaCyc_GJI0_924_MONOMER or MetaCyc_GJI0_1040_MONOMER or MetaCyc_GJI0_1633_MONOMER. KEGG R06895.
- 4 H(+) + uroporphyrinogen III(8-) <=> 4 CO(2) + coproporphyrinogen III(4-) in the intracellular. Uroporphyrinogen-III carboxy-lyase (EC 4.1.1.37), encoded by APP7_0112 or MetaCyc_GJI0_117_MONOMER. KEGG R03197.
- 4 H(+) + uroporphyrinogen I <=> 4 CO(2) + coproporphyrinogen I in the intracellular. Uroporphyrinogen I carboxy-lyase (EC 4.1.1.37), encoded by APP7_0112 or MetaCyc_GJI0_117_MONOMER. KEGG R04972.
- 2 H(+) + dioxygen + coproporphyrinogen III(4-) <=> 2 CO(2) + 2 H2O + protoporphyrinogen(2-) in the intracellular. Coproporphyrinogen:oxygen oxidoreductase(decarboxylating) (EC 1.3.3.3), encoded by APP7_0904 or APP7_1018 or APP7_1583. KEGG R03220.
- Protoporphyrin + 3 Menaquinol <=> protoporphyrinogen(2-) + 3 Menaquinone in the intracellular. protoporphyrinogen IX:menaquinone oxidoreductase (EC 1.3.5.3), encoded by APP7_1653. KEGG R09489.
- 3 hydrogen peroxide + Protoporphyrin <=> protoporphyrinogen(2-) + 3 dioxygen in the intracellular. protoporphyrinogen-IX:oxygen oxidoreductase (EC 1.3.3.4), encoded by APP7_1653 or MetaCyc_GJI0_1714_MONOMER. KEGG R03222.
- H2O + uroporphyrinogen III(8-) <=> preuroporphyrinogen(8-) in the intracellular. Hydroxymethylbilane hydro-lyase(cyclizing) (EC 4.2.1.75), encoded by APP7_1066. KEGG R03165.
- H2O + 4 porphobilinogen(1-) <=> 4 NH4(+) + preuroporphyrinogen(8-) in the intracellular. porphobilinogen:(4-[2-carboxyethyl]-3-[carboxymethyl]pyrrol-2-yl)methyltransferase (hydrolysing) (EC 2.5.1.61, 4.2.1.24, 4.3.1.8), encoded by APP7_1067. KEGG R00084.
- H(+) + 2 H2O + porphobilinogen(1-) <=> 2 5-aminolevulinate in the intracellular. 5-aminolevulinate hydro-lyase (adding 5-aminolevulinate and cyclizing; porphobilinogen-forming) (EC 4.2.1.24), encoded by APP7_2075 or MetaCyc_GJI0_2153_MONOMER. KEGG R00036.
- 5-aminolevulinate <=> (S)-4-amino-5-oxopentanoic acid zwitterion in the intracellular. (S)-4-Amino-5-oxopentanoate 4,5-aminomutase (EC 5.4.3.8), encoded by APP7_1617 or MetaCyc_GJI0_1677_MONOMER. KEGG R02272.
- H(+) + NADPH + L-glutamyl-tRNA(Glu) <=> (S)-4-amino-5-oxopentanoic acid zwitterion + NADP(+) + tRNA(Glu) in the intracellular. L-glutamate-semialdehyde: NADP+ oxidoreductase(L-glutamyl-tRNA(Glu)-forming) (EC 1.2.1.70), encoded by APP7_0428 or MetaCyc_GJI0_439_MONOMER. KEGG R04109.
- ATP + L-glutamate + tRNA(Glu) <=> diphosphate(3-) + AMP + L-glutamyl-tRNA(Glu) in the intracellular. L-glutamate:tRNA(Glu) ligase (AMP-forming) (EC 6.1.1.17, 6.1.1.24), encoded by APP7_1326 or MetaCyc_GJI0_1356_MONOMER. KEGG R05578.

Genes: APP7_0904, APP7_1018, APP7_1583, MetaCyc_GJI0_924_MONOMER, MetaCyc_GJI0_1040_MONOMER, MetaCyc_GJI0_1633_MONOMER, APP7_2025, MetaCyc_GJI0_2101_MONOMER, APP7_1127, APP7_1128, APP7_0112, MetaCyc_GJI0_117_MONOMER, APP7_1066, APP7_1065, APP7_1934, APP7_1067, APP7_2075, MetaCyc_GJI0_2153_MONOMER, APP7_1617, MetaCyc_GJI0_1677_MONOMER, APP7_0428, MetaCyc_GJI0_439_MONOMER, APP7_1326, MetaCyc_GJI0_1356_MONOMER, MetaCyc_GJI0_2010_MONOMER, APP7_1653, MetaCyc_GJI0_1714_MONOMER